One subsystem of iSB619-kegg (desmondlun/MOST), a genome-scale metabolic model of Staphylococcus aureus subsp. aureus N315: 5 reactions and 4 genes.

1. choline dehydrogenase, EC 1.1.99.1
   Choline + NAD+ => Betaine aldehyde + H+ + NADH  (cytosol)
   Genes: SA2405

2. betaine-aldehyde dehydrogenase, EC 1.2.1.8
   Betaine aldehyde + H2O + NAD+ => Glycine betaine + 2 H+ + NADH  (cytosol)
   Genes: SA2406

3. betaine-aldehyde dehydrogenase, EC 1.2.1.8
   Betaine aldehyde + H2O + NADP+ => Glycine betaine + 2 H+ + NADPH  (cytosol)
   Genes: SA2406

4. succinyldiaminopimelate transaminase, EC 2.6.1.17
   2-Oxoglutarate + N-Succinyl-LL-2,6-diaminoheptanedioate <=> L-Glutamate + N-Succinyl-2-L-amino-6-oxoheptanedioate  (cytosol)
   Genes: SA2347

5. N-acetylglutamate synthase, EC 2.3.1.1
   Acetyl-CoA + L-Glutamate => N-Acetyl-L-glutamate + CoA + H+  (cytosol)
   Genes: SA0177

Subsystem: Other Amino Acid Metabolism